One subsystem of AGORA2 Escherichia coli KTE195, a genome-scale metabolic model of Escherichia coli KTE195, version 2.01: 5 reactions and 7 genes.

reaction | equation | compartment | EC | gene rule | PMID
Propanoate:CoA ligase (AMP-forming) irreversible | ATP + H+ + Propionate → Propinol adenylate + Diphosphate | cytosol | - | WP_000078224.1 or A151_RS22195 | -
Propinol Adenylate:Coa Ligase (AMP-Forming) Ec:6.2.1.17 Ec:6.2.1.1 | Propinol adenylate + CoA ⇌ AMP + H+ + Propanoyl-CoA | cytosol | 6.2.1.17 | WP_000078224.1 or A151_RS22195 | -
ATP:(R)-Glycerate 3-Phosphotransferase Ec:2.7.1.31 | ATP + D-glycerate → 3-Phospho-D-glycerate + ADP + H+ | cytosol | 2.7.1.31 | A151_RS17605 or (A151_RS11920 or WP_001296097.1 or A151_RS07740) | -
Isocitrate:NADP+ Oxidoreductase (Decarboxylating) Ec:1.1.1.42 | Isocitrate + NADP+ ⇌ oxalatosuccinate(3-) + H+ + NADPH | cytosol | 1.1.1.42 | A151_RS14105 | -
Oxalosuccinate:NADP+ Oxidoreductase (Decarboxylating) Ec:1.1.1.42 | oxalatosuccinate(3-) + H+ → 2-Oxoglutarate + CO2 | cytosol | 1.1.1.42 | A151_RS14105 | -

Genes: A151_RS14105, WP_000078224.1, A151_RS22195, A151_RS17605, A151_RS11920, WP_001296097.1, A151_RS07740

Subsystem: Unassigned